Citrate cycle (TCA cycle) in Catenibacterium mitsuokai
Subsystem of 100886.0 (lanl/friendlyNets), a genome-scale metabolic model of Catenibacterium mitsuokai. It holds 5 reactions and 4 genes.
The model file names no subsystems; reactions are grouped by the subsystem or pathway that their identifiers have in BiGG, VMH, KEGG or MetaCyc, so a group may be only a fragment of its pathway.

reaction | equation | compartment | EC | gene rule | PMID
rxn00799_c0: (S)-malate hydro-lyase (fumarate-forming) | L-Malate <-> H2O + Fumarate | cytosol | 4.2.1.2 | NQ499_RS10825 [WP_006506077.1] or NQ499_RS10830 [WP_006506076.1] | -
rxn01388_c0: isocitrate hydro-lyase (cis-aconitate-forming) | Isocitrate <-> cis-Aconitate + H2O | cytosol | 4.2.1.3 | NQ499_RS01760 [WP_040390250.1] | -
rxn00974_c0: citrate hydro-lyase (cis-aconitate-forming) | Citrate <-> H2O + cis-Aconitate | cytosol | 4.2.1.3, 4.2.1.4 | NQ499_RS01760 [WP_040390250.1] | -
rxn00256_c0: acetyl-CoA:oxaloacetate C-acetyltransferase (thioester-hydrolysing) | H2O + Acetyl-CoA + Oxaloacetate -> CoA + H+ + Citrate | cytosol | 2.3.3.1, 2.3.3.16, 2.3.3.3 | NQ499_RS08005 [WP_006507055.1] | -
rxn00520_c0: Succinate:CoA ligase (IDP-forming) | CoA + Succinate + ITP -> Phosphate + Succinyl-CoA + IDP | cytosol | 6.2.1.4 | - | -

Genes: NQ499_RS10825, NQ499_RS10830, NQ499_RS01760, NQ499_RS08005